One subsystem of Phenylobacterium-zucineum (paromita98/RECONSTRUCTION-OF-GENOME-SCALE-METABOLIC-MODEL), a genome-scale metabolic model of Phenylobacterium zucineum: 5 reactions.

- NAD + CoA + Acetaldehyde <=> H+ + NADH + Acetyl-CoA in the cytosol. acetaldehyde:NAD+ oxidoreductase (CoA-acetylating) (EC 1.2.1.10), no gene assigned. KEGG R00228; MetaNetX MNXR95210.
- Ribose 1-phosphate <=> ribose-5-phosphate in the cytosol. D-Ribose 1,5-phosphomutase (EC 5.4.2.2, 2.7.5.1), no gene assigned. MetaNetX MNXR106810.
- NAD + CoA + Butanal <=> H+ + NADH + Butyryl-CoA in the cytosol. butanal:NAD+ oxidoreductase (CoA-acylating) (EC 1.2.1.10), no gene assigned. KEGG R01172; MetaNetX MNXR96320.
- deoxyribose-1-phosphate <=> deoxyribose-5-phosphate in the cytosol. 2-Deoxy-D-ribose 1-phosphate 1,5-phosphomutase (EC 5.4.2.7, 2.7.5.6), no gene assigned. KEGG R02749; MetaNetX MNXR103116.
- Ribose 1-phosphate <=> alpha-D-Ribose 5-phosphate in the cytosol. D-Ribose 1,5-phosphomutase (EC 5.4.2.2, 2.7.5.1), no gene assigned.

Subsystem: 2'-deoxy-alpha-D-ribose 1-phosphate degradation